Alanine and Aspartate Metabolism in Homo sapiens
Subsystem of MALME_3M_Zielinski_2017_core (PhysiCelldFBA/dfba_sbml_models), a genome-scale metabolic model of Homo sapiens. It holds 5 reactions and 6 genes.
The model file names no subsystems; reactions are grouped by the subsystem or pathway that their identifiers have in BiGG, VMH, KEGG or MetaCyc, so a group may be only a fragment of its pathway.

reaction | equation | compartment | EC | gene rule | PMID
ALATA_L: L-alanine transaminase | 2-Oxoglutarate + L-Alanine ⇌ L-Glutamate + Pyruvate | cytosol | 2.6.1.2 | GPT or GPT2 | -
ASPTA: aspartate transaminase | 2-Oxoglutarate + L-Aspartate ⇌ L-Glutamate + Oxaloacetate | cytosol | 2.6.1.1 | GOT1 | -
ASNNm: L-asparaginase (mitochondrial) | L-Asparagine + H2O → L-Aspartate + Ammonium | mitochondrion | 3.5.1.1, 3.5.1.38, 3.5.5.4 | ASRGL1 | -
ASPTAm: aspartate transaminase | 2-Oxoglutarate + L-Aspartate ⇌ L-Glutamate + Oxaloacetate | mitochondrion | 2.6.1.1 | GOT2 | -
ASNS1: asparagine synthase (glutamine-hydrolysing) | L-Aspartate + ATP + L-Glutamine + H2O → AMP + L-Asparagine + L-Glutamate + H+ + Diphosphate | cytosol | 6.3.5.4 | ASNS or ASNS or ASNS | -

Genes: GPT, GPT2, ASRGL1, ASNS, GOT1, GOT2